525263.3 (emmamglass/ProbioticsAndWomensHealth): Chlorocyclohexane and chlorobenzene degradation
Organism: Corynebacterium lipophiloflavum DSM 44291
5 reactions and 1 gene.
The model file names no subsystems; reactions are grouped by the subsystem or pathway that their identifiers have in BiGG, VMH, KEGG or MetaCyc, so a group may be only a fragment of its pathway.
The model names genes by KEGG entries, such as daq:DAQ1742_00244. These are probably homologs, not this organism's own genes.

1. 4-carboxymethylenebut-2-en-4-olide lactonohydrolase (rxn38509_c), EC 3.1.1.45
   trans-4-Carboxymethylenebut-2-en-4-olide + H2O ⇌ Maleylacetate + H+  (cytosol)
   Genes: daq:DAQ1742_00244

2. 4-Carboxymethylenebut-2-en-4-olide lactonohydrolase (rxn38059_c), EC 3.1.1.45
   4-Carboxymethylenebut-2-en-4-olide + H2O ⇌ H+ + Maleylacetate  (cytosol)
   Genes: daq:DAQ1742_00244

3. 4-carboxymethylenebut-2-en-4-olide lactonohydrolase (rxn04650_c), EC 3.1.1.45
   2,5-Dichloro-carboxymethylenebut-2-en-4-olide + H2O → 2,5-Dichloro-4-oxohex-2-enedioate + H+  (cytosol)
   Genes: daq:DAQ1742_00244

4. 2,3,5-trichlorodienelactone lactonohydrolase (rxn15998_c), EC 3.1.1.45
   2,3,5-Trichlorodienelactone + H2O → 2,3,5-Trichloromaleylacetate + H+  (cytosol)
   Genes: daq:DAQ1742_00244

5. Protoanemonin lactonohydrolase (rxn03800_c), EC 3.1.1.45
   Protoanemonin + H2O ⇌ cis-Acetylacrylate + H+  (cytosol)
   Genes: daq:DAQ1742_00244